One subsystem of AGORA2 Helicobacter pylori PeCan18, a genome-scale metabolic model of Helicobacter pylori PeCan18, version 2.01: 8 reactions and 8 genes.
Reactions are grouped by the subsystem they have in other AGORA2 strains.

- L-alanine + H+ + Pimeloyl-CoA <=> 8-Amino-7-oxononanoate + CO2 + CoA in the cytoplasm. 8-amino-7-oxononanoate synthase (EC 2.3.1.47), no gene assigned. MetaNetX MNXR733.
- 8-Amino-7-oxononanoate + S-Adenosyl-L-methionine <=> S-Adenosyl-4-methylthio-2-oxobutanoate + 7,8-Diaminononanoate in the cytoplasm. adenosylmethionine-8-amino-7-oxononanoate transaminase (EC 2.6.1.62), encoded by 1163742.3.986.peg. MetaNetX MNXR700.
- ATP + CO2 + 7,8-Diaminononanoate => ADP + Dethiobiotin + 3 H+ + phosphate in the cytoplasm. dethiobiotin synthase (EC 6.3.3.3), encoded by 1163742.3.28.peg. MetaNetX MNXR1455.
- S-Adenosyl-L-methionine + Dethiobiotin + Sulfur => Biotin + 5-Deoxyadenosine + H+ + L-methionine in the cytoplasm. Biotin synthase (EC 2.8.1.6), encoded by 1163742.3.1560.peg. MetaNetX MNXR81823.
- d-biotin d-sulfoxide + H+ + NADH => Biotin + H2O + NAD+ in the cytoplasm. Biotin sulfoxide reductase (EC 1.-.-.-), encoded by WP_000028274.1 or HPPC18_RS05110. MetaNetX MNXR26767.
- d-biotin d-sulfoxide + H+ + NADPH => Biotin + H2O + NADP+ in the cytoplasm. Biotin sulfoxide reductase (EC 1.-.-.-), encoded by HPPC18_RS05110 or WP_000028274.1. MetaNetX MNXR26768.
- Holocarboxylase (biotin covalent bound to Lys residue of apoC) + ATP + Bicarbonate => ADP + Carboxybiotin-carboxyl-carrier protein + H+ + phosphate in the cytoplasm. biotin-carboxyl-carrier-protein:carbon-dioxide ligase (ADP-forming), encoded by HPPC18_RS05295 and unknown gene and HPPC18_RS05290 and unknown gene.
- S-Adenosyl-L-methionine + Malonyl-CoA => S-Adenosyl-L-homocysteine + Malonyl-CoA methyl ester in the cytoplasm. Malonyl-CoA methyltransferase BioC (EC 2.1.1.197), encoded by 1163742.3.1283_2.peg.

Genes: 1163742.3.986.peg, WP_000028274.1, HPPC18_RS05110, HPPC18_RS05295, HPPC18_RS05290, 1163742.3.1560.peg, 1163742.3.28.peg, 1163742.3.1283_2.peg

Subsystem: Biotin metabolism